One subsystem of Pf_fromGenome_PpBiomass_gapfilled_ATPM_v6 (auz107/DS_Lab), a genome-scale metabolic model of an organism or community that the file does not name: 3 reactions and 3 genes.
The model file names no subsystems; reactions are grouped by the subsystem or pathway that their identifiers have in BiGG, VMH, KEGG or MetaCyc, so a group may be only a fragment of its pathway.

1. L-Glutamate racemase, EC 5.1.1.3
   L-Glutamate ⇌ D-Glutamate  (cytosol_0)
   Genes: kb|g.392.peg.6029

2. UDP-N-acetylmuramoyl-L-alanine:D-glutamate ligase(ADP-forming), EC 6.3.2.9
   D-Glutamate + UDP-N-acetylmuramoyl-L-alanine + ATP → ADP + H+ + Phosphate + UDP-N-acetylmuramoyl-L-alanyl-D-glutamate  (cytosol_0)
   Genes: kb|g.392.peg.179

3. UDP-N-acetylmuramate:L-alanine ligase (ADP-forming), EC 6.3.2.8
   L-Alanine + UDP-MurNAc + ATP → UDP-N-acetylmuramoyl-L-alanine + Phosphate + H+ + ADP  (cytosol_0)
   Genes: kb|g.392.peg.837

Subsystem: D-Glutamine and D-glutamate metabolism